Folate Metabolism in an organism or community that the file does not name
Subsystem of 793 (emmaatlls/git_repository_emma), a genome-scale metabolic model of an organism or community that the file does not name. It holds 12 reactions and 28 genes.
The model file names no subsystems; reactions are grouped by the subsystem or pathway that their identifiers have in BiGG, VMH, KEGG or MetaCyc, so a group may be only a fragment of its pathway.

- Glycolaldehyde + H2O + NAD+ → Glycolate + 2 H+ + NADH in the cytosol. Glycolaldehyde dehydrogenase (EC 1.2.1.21), encoded by COIDJP_00154 or COIDJP_01069 or COIDJP_01150 or COIDJP_01802 or COIDJP_01879 or COIDJP_02099 or COIDJP_06046. Rhea 20001, 20002; KEGG R01333; MetaNetX MNXR100060.
- 2 Amino 4 hydroxy 6 hydroxymethyl 7 8 dihydropteridine + ATP → 2 Amino 4 hydroxy 6 hydroxymethyl 7 8 dihydropteridine diphosphate + AMP + H+ in the cytosol. 2-amino-4-hydroxy-6-hydroxymethyldihydropteridine diphosphokinase, encoded by COIDJP_05884 or COIDJP_06235. MetaNetX MNXR138523.
- 2 Amino 4 hydroxy 6 hydroxymethyl 7 8 dihydropteridine diphosphate + 4-Aminobenzoate → Dihydropteroate + Diphosphate in the cytosol. Dihydropteroate synthase (EC 2.5.1.15), encoded by COIDJP_00717 or COIDJP_04569. MetaNetX MNXR143108.
- 5-Formyltetrahydrofolate + H+ → H2O + 5,10-Methenyltetrahydrofolate in the cytosol. Aminomethyltransferase (EC 2.1.2.10), encoded by COIDJP_00227 or COIDJP_05589. Rhea 34767, 34768; KEGG R02300; MetaNetX MNXR99614.
- H2O + 5,10-Methenyltetrahydrofolate ⇌ 10-Formyltetrahydrofolate + H+ in the cytosol. Methenyltetrahydrofolate cyclohydrolase (EC 1.5.1.15, 3.5.4.9), encoded by COIDJP_01347 or COIDJP_03281. Rhea 23700, 23701; KEGG R01655; MetaNetX MNXR101748.
- 10-Formyltetrahydrofolate + H2O → Formate + H+ + 5,6,7,8-Tetrahydrofolate in the cytosol. Formyltetrahydrofolate deformylase (EC 3.5.1.10), encoded by COIDJP_00186 or COIDJP_01348 or COIDJP_05818. Rhea 19833, 19834; KEGG R00944; MetaNetX MNXR99669.
- Glycine + NAD+ + 5,6,7,8-Tetrahydrofolate → CO2 + 5,10-Methylenetetrahydrofolate + NADH + Ammonium in the cytosol. Glycine Cleavage System (EC 1.4.4.2, 1.8.1.4, 2.1.2.10), encoded by (COIDJP_00227 and COIDJP_00229 and COIDJP_00230 and COIDJP_00642) or (COIDJP_00642 and COIDJP_05589 and COIDJP_05590 and COIDJP_05591). Rhea 27758, 27759; KEGG R01221; MetaNetX MNXR100330.
- 5,10-Methylenetetrahydrofolate + NADP+ ⇌ 5,10-Methenyltetrahydrofolate + NADPH in the cytosol. Methylenetetrahydrofolate dehydrogenase (NADP) (EC 1.5.1.5), encoded by COIDJP_01347 or COIDJP_03281. Rhea 22812, 22813; KEGG R01220; MetaNetX MNXR101749.
- H2O + 5,10-Methenyltetrahydrofolate → 5-Formyltetrahydrofolate + H+ in the cytosol. Tetrahydrofolate aminomethyltransferase (EC 2.1.2.10), encoded by COIDJP_05813 or COIDJP_06164. Rhea 34767, 34768; KEGG R02300; MetaNetX MNXR99614.
- 5-Formyltetrahydrofolate + ATP → ADP + 5,10-Methenyltetrahydrofolate + Phosphate in the cytosol. 5 formethyltetrahydrofolate cyclo ligase (EC 6.3.3.2), encoded by COIDJP_05579. Rhea 10488, 10489; KEGG R02301; MetaNetX MNXR99668.
- 5,10-Methylenetetrahydrofolate + NAD+ → 5,10-Methenyltetrahydrofolate + NADH in the cytosol. Methylenetetrahydrofolate dehydrogenase  NAD (EC 1.5.1.15), encoded by COIDJP_05920. Rhea 22892, 22893; KEGG R01218; MetaNetX MNXR101750.
- 2 H+ + 5,10-Methylenetetrahydrofolate + NADH → 5-Methyltetrahydrofolate + NAD+ in the cytosol. 5,10-methylenetetrahydrofolate reductase (NADH) (EC 1.5.1.20), encoded by COIDJP_05750. Rhea 19821, 19822; KEGG R07168; MetaNetX MNXR101751.